Cardiolipin Biosynthesis CL(a-13:0/a-25:0/a-21:0/i-22:0)[rac] (SMP0425636)

Organism: Mus musculus
Category: Metabolite Pathway / Metabolic

Summary:
Cardiolipin (CL) is an important component of the inner mitochondrial membrane where it constitutes about 20% of the total lipid composition. It is essential for the optimal function of numerous enzymes that are involved in mitochondrial energy metabolism (Wikipedia). Cardiolipin biosynthesis occurs mainly in the mitochondria, but there also exists an alternative synthesis route for CDP-diacylglycerol that takes place in the endoplasmic reticulum. This second route may supplement this pathway. All membrane-localized enzymes are coloured dark green in the image. First, dihydroxyacetone phosphate (or glycerone phosphate) from glycolysis is used by the cytosolic enzyme glycerol-3-phosphate dehydrogenase [NAD(+)] to synthesize sn-glycerol 3-phosphate. Second, the mitochondrial outer membrane enzyme glycerol-3-phosphate acyltransferase esterifies an acyl-group to the sn-1 position of sn-glycerol 3-phosphate to form 1-acyl-sn-glycerol 3-phosphate (lysophosphatidic acid or LPA). Third, the enzyme 1-acyl-sn-glycerol-3-phosphate acyltransferase converts LPA into phosphatidic acid (PA or 1,2-diacyl-sn-glycerol 3-phosphate) by esterifying an acyl-group to the sn-2 position of the glycerol backbone. PA is then transferred to the inner mitochondrial membrane to continue cardiolipin synthesis. Fourth, magnesium-dependent phosphatidate cytidylyltransferase catalyzes the conversion of PA into CDP-diacylglycerol. Fifth, CDP-diacylglycerol--glycerol-3-phosphate 3-phosphatidyltransferase synthesizes phosphatidylglycerophosphate (PGP). Sixth, phosphatidylglycerophosphatase and protein-tyrosine phosphatase dephosphorylates PGP to form phosphatidylglycerol (PG). Last, cardiolipin synthase catalyzes the synthesis of cardiolipin by transferring a phosphatidyl group from a second CDP-diacylglycerol to PG. It requires a divalent metal cation cofactor.

References:
PMID 3027100, PMID 3755721, PMID 3015943, PMID 1721057, PMID 16682971, PMID 16141072